Cardiolipin Biosynthesis CL(22:5(7Z,10Z,13Z,16Z,19Z)/16:0/14:0/18:2(9Z,12Z)) (SMP0683395)

Organism: Rattus norvegicus
Category: Metabolite Pathway / Metabolic

Summary
Cardiolipin (CL) is an important component of the inner mitochondrial membrane where it constitutes about 20% of the total lipid composition. It is essential for the optimal function of numerous enzymes that are involved in mitochondrial energy metabolism (Wikipedia). Cardiolipin biosynthesis occurs mainly in the mitochondria, but there also exists an alternative synthesis route for CDP-diacylglycerol that takes place in the endoplasmic reticulum. This second route may supplement this pathway. All membrane-localized enzymes are coloured dark green in the image. First, dihydroxyacetone phosphate (or glycerone phosphate) from glycolysis is used by the cytosolic enzyme glycerol-3-phosphate dehydrogenase [NAD(+)] to synthesize sn-glycerol 3-phosphate. Second, the mitochondrial outer membrane enzyme glycerol-3-phosphate acyltransferase esterifies an acyl-group to the sn-1 position of sn-glycerol 3-phosphate to form 1-acyl-sn-glycerol 3-phosphate (lysophosphatidic acid or LPA). Third, the enzyme 1-acyl-sn-glycerol-3-phosphate acyltransferase converts LPA into phosphatidic acid (PA or 1,2-diacyl-sn-glycerol 3-phosphate) by esterifying an acyl-group to the sn-2 position of the glycerol backbone. PA is then transferred to the inner mitochondrial membrane to continue cardiolipin synthesis. Fourth, magnesium-dependent phosphatidate cytidylyltransferase catalyzes the conversion of PA into CDP-diacylglycerol. Fifth, CDP-diacylglycerol--glycerol-3-phosphate 3-phosphatidyltransferase synthesizes phosphatidylglycerophosphate (PGP). Sixth, phosphatidylglycerophosphatase and protein-tyrosine phosphatase dephosphorylates PGP to form phosphatidylglycerol (PG). Last, cardiolipin synthase catalyzes the synthesis of cardiolipin by transferring a phosphatidyl group from a second CDP-diacylglycerol to PG. It requires a divalent metal cation cofactor.

References
PMID 15057822, PMID 22673903, PMID 15489334, PMID 15632090